Transport of unknown mechanism in an organism or community that the file does not name
Subsystem of GCF_964251295.1 (pascalaldo/bigg_models_data), a genome-scale metabolic model of an organism or community that the file does not name. It holds 5 reactions.
The model file names no subsystems; reactions are grouped by the subsystem or pathway that their identifiers have in BiGG, VMH, KEGG or MetaCyc, so a group may be only a fragment of its pathway.

1. DH23t
   2,3-Dihydroxybenzoate [cytosol] + H+ [cytosol] -> 2,3-dihydroxybenzoate [extracellular space]

Boundary reactions, cytosol, both ways: Biotin.

Boundary reactions, extracellular space, leaves the system: Hydroxylamine.

Boundary reactions, extracellular space, both ways: Thiamin; Trimethylamine.